Organism: Bos taurus
Category: Metabolic
Propagated by homology from PW044092

## Description
A triglyceride (TG, triacylglycerol, TAG, or triacylglyceride) is an ester derived from glycerol and three fatty acids. Triglycerides are the main constituents of body fat in humans and other animals, as well as vegetable fat. They are also present in the blood to enable the bidirectional transference of adipose fat and blood glucose from the liver, and are a major component of human skin oils. (Wikipedia) De novo biosynthesis of triglycerides is also known as the phosphatidic acid pathway, and it is mainly associated with the liver and adipose tissue. All membrane-localized enzymes are coloured dark green in the image. First, dihydroxyacetone phosphate (or glycerone phosphate) from glycolysis is used by the cytosolic enzyme glycerol-3-phosphate dehydrogenase [NAD(+)] to synthesize sn-glycerol 3-phosphate. Second, the mitochondrial outer membrane enzyme glycerol-3-phosphate acyltransferase esterifies an acyl-group to the sn-1 position of sn-glycerol 3-phosphate to form 1-acyl-sn-glycerol 3-phosphate (lysophosphatidic acid or LPA). The next three steps are localized to the endoplasmic reticulum membrane. The enzyme 1-acyl-sn-glycerol-3-phosphate acyltransferase converts LPA into phosphatidic acid (1,2-diacyl-sn-glycerol 3-phosphate) by esterifying an acyl-group to the sn-2 position of the glycerol backbone. Next, magnesium-dependent phosphatidate phosphatase catalyzes the conversion of phosphatidic acid into diacylglycerol. Last, the enzyme diacylglycerol O-acyltransferase synthesizes triacylglycerol from diacylglycerol and a fatty acyl-CoA.

## Reactions among these elements
1. Dihydroxyacetone phosphate + NADH => Glycerol 3-phosphate + NAD; catalyst: Glycerol-3-phosphate dehydrogenase [NAD(+)], cytoplasmic (GPD1)
2. Isotetracosanoyl-CoA + Glycerol 3-phosphate => Coenzyme A + LysoPA(i-24:0/0:0); catalyst: Glycerol-3-phosphate acyltransferase (GNPAT)
3. LysoPA(i-24:0/0:0) + Isononadecanoyl-CoA => Coenzyme A + PA(i-24:0/i-19:0); catalyst: 1-Acyl-sn-glycerol-3-phosphate acyltransferase
4. PA(i-24:0/i-19:0) + Water => DG(i-24:0/i-19:0/0:0) + Phosphate; catalyst: Phosphatidate phosphatase
5. DG(i-24:0/i-19:0/0:0) + Octanoyl-CoA => TG(i-24:0/i-19:0/8:0) + Coenzyme A; catalyst: Diacylglycerol O-acyltransferase

## Proteins
Glycerol-3-phosphate dehydrogenase [NAD(+)], cytoplasmic (GPD1, Q5EA88)

## Metabolites
Coenzyme A; DG(i-24:0/i-19:0/0:0); Dihydroxyacetone phosphate; Glycerol 3-phosphate; Hydrogen Ion; Isononadecanoyl-CoA; Isotetracosanoyl-CoA; LysoPA(i-24:0/0:0); NAD; NADH; Octanoyl-CoA; PA(i-24:0/i-19:0); Phosphate; TG(i-24:0/i-19:0/8:0); Water

Pathway: De Novo Triacylglycerol Biosynthesis TG(i-24:0/i-19:0/8:0) (PW167973)